One subsystem of The Consensus Genome-Scale Metabolic Model of Yeast (hongzhonglu/digital_cell_course), a genome-scale metabolic model of Saccharomyces cerevisiae S288C: 10 reactions and 7 genes.

- H+ + indol-3-ylacetaldehyde + NADH -> NAD + tryptophol in the cytoplasm. aldehyde dehydrogenase (tryptophol, NAD) (EC 1.1.1.-, 1.1.1.1, 1.1.1.284), encoded by ADH5 or SFA1 or ADH1. PMID 12702265. KEGG R02679; MetaNetX MNXR95724.
- H+ + indol-3-ylacetaldehyde + NADH -> NAD + tryptophol in the mitochondrion. aldehyde dehydrogenase (tryptophol, NAD) (EC 1.1.1.1), encoded by ADH4 or ADH3. PMID 12499363. KEGG R02679; MetaNetX MNXR95724.
- formaldehyde + glutathione + NAD -> H+ + NADH + S-formylglutathione in the cytoplasm. formaldehyde dehydrogenase (EC 1.1.1.-, 1.1.1.1, 1.1.1.284), encoded by SFA1. MetaNetX MNXR99236.
- 3-(4-hydroxyphenyl)pyruvate + L-glutamate <-> 2-oxoglutarate + L-tyrosine in the cytoplasm. tyrosine transaminase (EC 2.6.1.39, 2.6.1.57), encoded by ARO8. PMID 9491082, 9491083. KEGG R00734; MetaNetX MNXR105000.
- 3-(4-hydroxyphenyl)pyruvate + L-glutamate -> 2-oxoglutarate + L-tyrosine in the peroxisome. tyrosine transaminase (EC 2.6.1.1), encoded by AAT2. KEGG R00734; MetaNetX MNXR105000.
- H2O + O(4)-phospho-L-tyrosine -> L-tyrosine + phosphate in the cytoplasm. acid phosphatase / phosphotransferase, no gene assigned. MetaNetX MNXR104998. added after the Biolog update (PR #149); rhea:30863;O(4)-phospho-L-tyrosine_P Source
- 3-(4-hydroxyphenyl)pyruvate + oxygen -> CO2 + homogentisate in the cytoplasm. 4-Hydroxyphenylpyruvate:oxygen oxidoreductase (hydroxylating,decarboxylating) (EC 1.13.11.27), no gene assigned. KEGG R02521; MetaNetX MNXR94843. added after the Biolog update (PR #149); rhea:16189;L-tyrosine_N Source
- oxygen + homogentisate -> H+ + 4-maleylacetoacetate in the cytoplasm. Homogentisate:oxygen 1,2-oxidoreductase (decyclizing) (EC 1.13.11.5), no gene assigned. KEGG R02519; MetaNetX MNXR100628. added after the Biolog update (PR #149); rhea:15449;L-tyrosine_N Source
- 4-maleylacetoacetate -> 4-fumarylacetoacetate in the cytoplasm. 4-Maleylacetoacetate cis-trans-isomerase (EC 5.2.1.2), no gene assigned. KEGG R03181; MetaNetX MNXR101325. added after the Biolog update (PR #149); rhea:14817;L-tyrosine_N Source
- H2O + 4-fumarylacetoacetate -> fumarate + H+ + acetoacetate in the cytoplasm. 4-fumarylacetoacetate fumarylhydrolase (EC 3.7.1.2), no gene assigned. KEGG R01364; MetaNetX MNXR99706. added after the Biolog update (PR #149); rhea:10244;L-tyrosine_N Source

Genes: ADH5, SFA1, ADH1, ADH4, ADH3, ARO8, AAT2

Subsystem: Tyrosine metabolism